One subsystem of Nostoc-punctiforme (paromita98/RECONSTRUCTION-OF-GENOME-SCALE-METABOLIC-MODEL), a genome-scale metabolic model of Nostoc punctiforme: 10 reactions.

- NAD + Lithocholate <-> H+ + NADH + 3-Oxo-5beta-cholanate in the cytosol. 3alpha-Hydroxy-5beta-cholanate:NAD+ oxidoreductase (EC 1.1.1.52), no gene assigned.
- NAD + Isolithocholate <-> H+ + NADH + 3-Oxo-5beta-cholanate in the cytosol. 3beta-hydroxycholanate 3-dehydrogenase (NAD+) forming isoLCA (EC 1.1.1.391), no gene assigned.
- NADP + Isolithocholate <-> H+ + NADPH + 3-Oxo-5beta-cholanate in the cytosol. 3beta-hydroxycholanate 3-dehydrogenase (NADP+) forming isoLCA (EC 1.1.1.393), no gene assigned.
- NAD + Cholate <-> H+ + NADH + (5beta,7alpha,12alpha)-7,12-dihydroxy-3-oxocholan-24-oate in the cytosol. 3,7,12-trioxo-5beta-cholanate dehydrogenase (EC 1.1.1.52), no gene assigned.
- H+ + NADH + (5beta,7alpha,12alpha)-7,12-dihydroxy-3-oxocholan-24-oate <-> NAD + (3beta,5beta,7alpha,12alpha)-3,7,12-trihydroxycholan-24-oate in the cytosol. 3beta-hydroxysteroid dehydrogenase (EC 1.1.1.391), no gene assigned.
- NAD + 3beta,12alpha-dihydroxy-5beta-cholan-24-oate <-> H+ + NADH + (5beta,12alpha)-12-hydroxy-3-oxocholan-24-oate in the cytosol. 3beta-hydroxycholanate 3-dehydrogenase (NAD+) forming isoDCA, no gene assigned.
- NAD + Deoxycholate <-> H+ + NADH + (5beta,12alpha)-12-hydroxy-3-oxocholan-24-oate in the cytosol. 3alpha-hydroxycholanate dehydrogenase (NAD+) utilizing DCA (EC 1.1.1.52), no gene assigned.
- NADP + 3beta,12alpha-dihydroxy-5beta-cholan-24-oate <-> H+ + NADPH + (5beta,12alpha)-12-hydroxy-3-oxocholan-24-oate in the cytosol. 3beta-hydroxycholanate 3-dehydrogenase (NADP+) forming isoDCA (EC 1.1.1.393), no gene assigned.
- NAD [cytosol] + Cholate [extracellular space] <-> H+ [cytosol] + NADH [cytosol] + (5beta,7alpha,12alpha)-7,12-dihydroxy-3-oxocholan-24-oate [extracellular space]. 3-alpha hydroxysteroid dehydrogenase, NAD+ dependent (EC 1.1.1.52), no gene assigned.
- H+ [cytosol] + NADH [cytosol] + (5beta,7alpha,12alpha)-7,12-dihydroxy-3-oxocholan-24-oate [extracellular space] <-> NAD [cytosol] + (3beta,5beta,7alpha,12alpha)-3,7,12-trihydroxycholan-24-oate [extracellular space]. 3-beta hydroxysteroid dehydrogenase, NAD+ dependent (EC 1.1.1.391), no gene assigned.

Subsystem: bile acids 3-O-epimerization